One subsystem of AUG25_reduced_model_CF_ZeLa_P4_Bio147 (LewisLabUCSD/iCHO3K), a genome-scale metabolic model of an organism or community that the file does not name: 1237 reactions and 120 genes (part 4 of 7).

549. 3-hydroxyacyl-CoA dehydrogenase (n-3,C20:4)
   NAD+ + 3(s)-hydroxy-all-cis-8,11,14,17-eicosatetraenoyl-coa → H+ + NADH + 3-oxo-eicosa-8,11,14,17-all-cis-tetraenoyl-coa  (mitochondrion)
   Genes: Hadha

550. acetyl-CoA C-acyltransferase (n-3,C20:4)
   CoA + 3-oxo-eicosa-8,11,14,17-all-cis-tetraenoyl-coa → acetyl-coa + stearidonyl coenzyme a  (mitochondrion)
   Genes: Acaa2 or Hadhb

551. Beta Oxidation Fatty Acid
   h2o + CoA + NAD+ + FAD + eicosatetranoyl coenzyme a → acetyl-coa + H+ + NADH + FADH2 + stearidonyl coenzyme a  (mitochondrion)
   Genes: (Acadvl or Acadl) and Hadha and Hadhb

552. Enoyl Coenzyme A Hydratase
   9 h2o + 9 CoA + 9 NAD+ + 5 FAD + eicosatetranoyl coenzyme a → 10 acetyl-coa + 9 H+ + 9 NADH + 5 FADH2  (mitochondrion)
   Genes: Hsd17b10 or Acadvl or Acadl or Acadm or Echs1 or Hadhb or Acaa2 or Acad9

553. Succ->C4Dcc
   l-carnitine + succinyl coenzyme a ⇌ CoA + succinyl carnitine  (cytosol)
   Genes: Cpt1a or Cpt1b or Cpt1c

554. carnitine O-palmitoyltransferase
   l-carnitine + hexacosanoyl coa n c260coa c47h82n7o17p3s ⇌ CoA + hexacosanoyl carnitine  (cytosol)
   Genes: Cpt1c or Cpt1b or Cpt1a

555. transport into the mitochondria (carnitine)
   hexacosanoyl carnitine [cytosol] → hexacosanoyl carnitine [mitochondrion]
   Genes: Slc25a20

556. carnitine transferase
   CoA + hexacosanoyl carnitine → l-carnitine + hexacosanoyl-coa (n-c26:0coa)  (mitochondrion)
   Genes: Cpt2

557. Carnitine O-Palmitoyltransferase
   CoA + Vaccenyl carnitine ⇌ l-carnitine + cis-vaccenoyl CoA  (cytosol)
   Genes: Cpt1a or Cpt1c or Cpt1b

558. Carnitine O-Palmitoyltransferase
   CoA + nonadecanoylcarnitine ⇌ l-carnitine + nonadecanoyl coenzyme a  (cytosol)
   Genes: Cpt1a or Cpt1c or Cpt1b

559. Long-Chain-Fatty-Acid Coenzyme A Ligase
   atp c10h12n5o13p3 + CoA + nonadecanoic acid ⇌ amp c10h12n5o7p + diphosphate + nonadecanoyl coenzyme a  (cytosol)
   Genes: Acsl4 or Acsbg1 or Acsl3 or Acsbg2 or Slc27a2 or Acsl1 or Acsl6 or Acsl5

560. Palmitoyl Coenzyme A Hydrolase
   h2o + nonadecanoyl coenzyme a → H+ + CoA + nonadecanoic acid  (cytosol)
   Genes: LOC100753222 or LOC100753824 or Acot7 or Baat or LOC100756541 or Them5 or Them4 or LOC100772859 or LOC100773433 or LOC118238884

561. Very-Long-Chain 3-Oxoacyl Coenzyme A Synthase
   H+ + malonyl coa c24h33n7o19p3s + nonadecanoyl coenzyme a → co2 + CoA + 3-oxoheneicosanoyl coenzyme a  (cytosol)
   Genes: Elovl5 or Elovl1 or Elovl4 or Elovl3 or Elovl7 or LOC100763438 or Elovl2

562. Very-Long-Chain 3-Oxoacyl Coenzyme A Reductase
   H+ + NADPH + 3-oxoheneicosanoyl coenzyme a → NADP+ + 3-hydroxyheneicosanoyl coenzyme a  (cytosol)
   Genes: Hsd17b12

563. Very-Long-Chain (3R)-3-Hydroxyacyl Coenzyme A Dehydratase
   3-hydroxyheneicosanoyl coenzyme a → h2o + (2e)-heneicosenoyl coenzyme a  (cytosol)
   Genes: Hacd3 or Higd2a or Hacd1 or Hacd4 or Hacd2

564. Very-Long-Chain Enoyl Coenzyme A Reductase
   H+ + NADPH + (2e)-heneicosenoyl coenzyme a → NADP+ + heneicosanoyl coenzyme a  (cytosol)
   Genes: Tecr or Tecrl

565. Long-Chain-Fatty-Acid Coenzyme A Ligase
   atp c10h12n5o13p3 + CoA + heneicosanoic acid ⇌ amp c10h12n5o7p + diphosphate + heneicosanoyl coenzyme a  (cytosol)
   Genes: Acsl4 or Acsbg1 or Acsl3 or Acsbg2 or Slc27a2 or Acsl1 or Acsl6 or Acsl5

566. Palmitoyl Coenzyme A Hydrolase
   h2o + heneicosanoyl coenzyme a → H+ + CoA + heneicosanoic acid  (cytosol)
   Genes: LOC100753222 or LOC100753824 or Acot7 or Baat or LOC100756541 or Them5 or Them4 or LOC100772859 or LOC100773433 or LOC118238884

567. Carnitine O-Palmitoyltransferase
   CoA + heneicosanoylcarnitine ⇌ l-carnitine + heneicosanoyl coenzyme a  (cytosol)
   Genes: Cpt1a or Cpt1c or Cpt1b

568. Carnitine O-Palmitoyltransferase
   l-carnitine + 13z-eicosenoyl coenzyme a ⇌ CoA + eicosenoylcarnitine(7)  (cytosol)
   Genes: Cpt1a or Cpt1c or Cpt1b

569. Carnitine O-Palmitoyltransferase
   l-carnitine + 11-cis-eicosenoyl-coa ⇌ CoA + eicosenoylcarnitine(9)  (cytosol)
   Genes: Cpt1a or Cpt1c or Cpt1b

570. Carnitine O-Palmitoyltransferase
   l-carnitine + 8z,11z-eicosadienoyl coenzyme a ⇌ CoA + 8z,11z-eicosadienoylcarnitine  (cytosol)
   Genes: Cpt1a or Cpt1c or Cpt1b

571. Carnitine O-Palmitoyltransferase
   l-carnitine + 5z,8z,11z-eicosatrienoyl coenzyme a ⇌ CoA + 5z,8z,11z-eicosatrienoylcarnitine  (cytosol)
   Genes: Cpt1a or Cpt1c or Cpt1b

572. Carnitine O-Palmitoyltransferase
   CoA + docosanoylcarnitine ⇌ l-carnitine + docosanoyl coenzyme a  (cytosol)
   Genes: Cpt1a or Cpt1c or Cpt1b

573. Carnitine O-Palmitoyltransferase
   l-carnitine + Docosenoyl-CoA ⇌ CoA + docosenoylcarnitine  (cytosol)
   Genes: Cpt1a or Cpt1c or Cpt1b

574. Carnitine O-Palmitoyltransferase
   CoA + octadecatrienoylcarnitine ⇌ l-carnitine + (9Z,12Z,15Z-Octadecatrienoyl) coenzyme A  (cytosol)
   Genes: Cpt1a or Cpt1c or Cpt1b

575. Carnitine O-Palmitoyltransferase
   l-carnitine + 11z,14z,17z-eicosatrienoyl coenzyme a ⇌ CoA + 11z,14z,17z-eicosatrienoylcarnitine  (cytosol)
   Genes: Cpt1a or Cpt1c or Cpt1b

576. Carnitine O-Palmitoyltransferase
   l-carnitine + 13z,16z,19z-docosatrienoyl coenzyme a ⇌ CoA + 13z,16z,19z-docosatrienoylcarnitine  (cytosol)
   Genes: Cpt1a or Cpt1c or Cpt1b

577. Carnitine O-Palmitoyltransferase
   l-carnitine + all-cis-10,13,16,19-docosatetraenoyl-coa ⇌ CoA + 10z,13z,16z,19z-docosatetraenoylcarnitine  (cytosol)
   Genes: Cpt1a or Cpt1c or Cpt1b

578. Carnitine O-Palmitoyltransferase
   l-carnitine + cis,cis,cis-10,13,16-docosatrienoyl-coa ⇌ CoA + 10z,13z,16z-docosatrienoylcarnitine  (cytosol)
   Genes: Cpt1a or Cpt1c or Cpt1b

579. carnitine fatty-acyl transferase
   l-carnitine + heptadecanoyl coa ⇌ CoA + heptadecanoyl carnitine  (cytosol)
   Genes: Cpt1c or Cpt1b or Cpt1a

580. heptadecanoate transport into the mitochondria
   heptadecanoyl carnitine [cytosol] → heptadecanoyl carnitine [mitochondrion]
   Genes: Slc25a20

581. heptadecanoate transport into the mitochondria
   CoA + heptadecanoyl carnitine → l-carnitine + heptadecanoyl coa  (mitochondrion)
   Genes: Cpt2

582. acyl-CoA dehydrogenase (n-C17:0)
   FAD + heptadecanoyl coa → FADH2 + (2e)-heptadecenoyl-coa  (mitochondrion)
   Genes: Acadm or Acadl or Acadvl or Acad9

583. 3-hydroxyacyl-CoA dehydratase (n-C17:0)
   h2o + (2e)-heptadecenoyl-coa → 3-hydroxyheptadecanoyl-coa  (mitochondrion)
   Genes: Hadha or Echs1

584. 3-hydroxyacyl-CoA dehydrogenase (n-C17:0)
   NAD+ + 3-hydroxyheptadecanoyl-coa → H+ + NADH + 3-oxoheptadecanoyl-coa  (mitochondrion)
   Genes: Hsd17b10 or Hadha or Hadh

585. acetyl-CoA C-acyltransferase (n-C17:0)
   CoA + 3-oxoheptadecanoyl-coa → acetyl-coa + pentadecanoyl coenzyme a  (mitochondrion)
   Genes: Acaa2 or Hadhb

586. acyl-CoA dehydrogenase (n-C15:0)
   FAD + pentadecanoyl coenzyme a → FADH2 + (2e)-pentadecenoyl coenzyme a  (mitochondrion)
   Genes: Acadm or Acadl or Acadvl or Acad9

587. 3-hydroxyacyl-CoA dehydratase (n-C15:0)
   h2o + (2e)-pentadecenoyl coenzyme a → 3-hydroxypentadecanoyl coenzyme a  (mitochondrion)
   Genes: Hadha

588. 3-hydroxyacyl-CoA dehydrogenase (n-C15:0)
   NAD+ + 3-hydroxypentadecanoyl coenzyme a → H+ + NADH + 3-oxoisopentadecanoyl-CoA(4-)  (mitochondrion)
   Genes: Hadha or Hadh

589. acetyl-CoA C-acyltransferase (n-C15:0)
   CoA + 3-oxoisopentadecanoyl-CoA(4-) → acetyl-coa + tridecanoyl coenzyme a  (mitochondrion)
   Genes: Hadha or Hadhb or Acaa2

590. acyl-CoA dehydrogenase (n-C13:0)
   FAD + tridecanoyl coenzyme a → FADH2 + (2e)-tridecenoyl-coa  (mitochondrion)
   Genes: Acadm or Acadl or Acadvl or Acad9

591. 3-hydroxyacyl-CoA dehydratase (n-C13:0)
   h2o + (2e)-tridecenoyl-coa → 3-hydroxytridecanoyl-coa  (mitochondrion)
   Genes: Hadha or Echs1

592. 3-hydroxyacyl-CoA dehydrogenase (n-C13:0)
   NAD+ + 3-hydroxytridecanoyl-coa → H+ + NADH + 3-oxotridecanoyl-coa  (mitochondrion)
   Genes: Hsd17b10 or Hadha or Hadh

593. acetyl-CoA C-acyltransferase (n-C13:0)
   CoA + 3-oxotridecanoyl-coa → acetyl-coa + undecanoyl coenzyme a  (mitochondrion)
   Genes: Hadha or Hadhb or Acaa2

594. acyl-CoA dehydrogenase (n-C11:0)
   FAD + undecanoyl coenzyme a → FADH2 + (2e)-undecenoyl-coa  (mitochondrion)
   Genes: Acadm or Acadl or Acadvl or Acad9

595. 3-hydroxyacyl-CoA dehydratase (n-C11:0)
   h2o + (2e)-undecenoyl-coa → 3-hydroxyundecanoyl-coa  (mitochondrion)
   Genes: Hadha or Echs1

596. 3-hydroxyacyl-CoA dehydrogenase (n-C11:0)
   NAD+ + 3-hydroxyundecanoyl-coa → H+ + NADH + 3-oxoundecanoyl-coa  (mitochondrion)
   Genes: Hsd17b10 or Hadha or Hadh

597. acetyl-CoA C-acyltransferase (n-C11:0)
   CoA + 3-oxoundecanoyl-coa → acetyl-coa + nonanoyl coenzyme a  (mitochondrion)
   Genes: Acaa2 or Hadhb

598. acyl-CoA dehydrogenase (n-C9:0)
   FAD + nonanoyl coenzyme a → FADH2 + (2e)-nonenoyl-coa  (mitochondrion)
   Genes: Acadm or Acadl or Acadvl or Acad9

599. 3-hydroxyacyl-CoA dehydratase (n-C9:0)
   h2o + (2e)-nonenoyl-coa → (3R)-hydroxynonanoyl-CoA  (mitochondrion)
   Genes: Hadha

600. 3-hydroxyacyl-CoA dehydrogenase (n-C9:0)
   NAD+ + (3R)-hydroxynonanoyl-CoA → H+ + NADH + 3-oxononanoyl-coa  (mitochondrion)
   Genes: Hadha or Hadh

601. acetyl-CoA C-acyltransferase (n-C9:0)
   CoA + 3-oxononanoyl-coa → acetyl-coa + heptanoyl coenzyme a  (mitochondrion)
   Genes: Acaa2 or Hadhb

602. acyl-CoA dehydrogenase (n-C7:0)
   FAD + heptanoyl coenzyme a → FADH2 + (2e)-heptenoyl-coa  (mitochondrion)
   Genes: Acadm or Acadl or Acadvl or Acad9

603. 3-hydroxyacyl-CoA dehydratase (n-C7:0)
   h2o + (2e)-heptenoyl-coa → 3-hydroxyheptanoyl-coa  (mitochondrion)
   Genes: Hadha

604. 3-hydroxyacyl-CoA dehydrogenase (n-C7:0)
   NAD+ + 3-hydroxyheptanoyl-coa → H+ + NADH + 3-oxoheptanoyl-coa  (mitochondrion)
   Genes: Hadha or Hadh

605. acetyl-CoA C-acyltransferase (n-C7:0)
   CoA + 3-oxoheptanoyl-coa → acetyl-coa + pentanoyl coenzyme a  (mitochondrion)
   Genes: Acaa2 or Hadhb

606. acyl-CoA dehydrogenase (n-C5:0)
   FAD + pentanoyl coenzyme a → FADH2 + (2e)-pentenoyl-coa  (mitochondrion)
   Genes: Acadm or Acadl or Acadvl or Acad9

607. 3-hydroxyacyl-CoA dehydratase (n-C5:0)
   h2o + (2e)-pentenoyl-coa → (S)-3-hydroxypentanoyl-CoA  (mitochondrion)
   Genes: Hadha

608. 3-hydroxyacyl-CoA dehydrogenase (n-C5:0)
   NAD+ + (S)-3-hydroxypentanoyl-CoA → H+ + NADH + 3-oxopentanoyl-coa  (mitochondrion)
   Genes: Hadha or Hadh

609. acetyl-CoA C-acyltransferase (n-C5:0)
   CoA + 3-oxopentanoyl-coa → acetyl-coa + propanoyl-coa  (mitochondrion)
   Genes: Acaa2 or Hadhb

610. Acetyl Coenzyme A C-Acyltransferase
   CoA + 3-oxo-(2s)-methylisocapryloyl coenzyme a ⇌ propanoyl-coa + 4-methyl-pentanoyl coenzyme a  (mitochondrion)
   Genes: Scp2

611. RE3186M
   FAD + 4-methyl-pentanoyl coenzyme a ⇌ FADH2 + 4-methyl-trans-2-pentenoyl coenzyme a  (mitochondrion)
   Genes: Acadm or Acadl or Acadsb or Acad11

612. 3-hydroxyacyl-CoA dehydratase (methyl-pentanoyl-CoA)
   h2o + 4-methyl-trans-2-pentenoyl coenzyme a ⇌ 3(s)-hydroxy-4-methyl-pentanoyl-coa  (mitochondrion)
   Genes: Hadha

613. 3-hydroxyacyl-CoA dehydrogenase (methyl-pentanoyl-CoA)
   NAD+ + 3(s)-hydroxy-4-methyl-pentanoyl-coa → H+ + NADH + 3-oxo-4-methyl-pentanoyl-coa  (mitochondrion)
   Genes: Hadha

614. acetyl-CoA C-acyltransferase (methyl-pentanoyl-CoA)
   CoA + 3-oxo-4-methyl-pentanoyl-coa → acetyl-coa + isobutyryl-coa  (mitochondrion)
   Genes: Acaa2 or Hadhb

615. Enoyl Coenzyme A Hydratase
   h2o + 4-methyl-trans-2-pentenoyl coenzyme a ⇌ 3(s)-hydroxy-4-methyl-pentanoyl coenzyme a  (mitochondrion)
   Genes: Echs1 or Hadha or Ehhadh

616. 3-Hydroxyacyl Coenzyme A Dehydrogenase
   NAD+ + 3(s)-hydroxy-4-methyl-pentanoyl coenzyme a ⇌ H+ + NADH + 3-oxo-4-methyl-pentanoyl coenzyme a  (mitochondrion)
   Genes: Hadha or Ehhadh or Hadh or Hsd17b10 or Hadhb

617. Beta oxidation of long chain fatty acid (odd chain)
   h2o + CoA + NAD+ + FAD + heptadecanoyl coa → acetyl-coa + H+ + NADH + FADH2 + pentadecanoyl coenzyme a  (mitochondrion)
   Genes: (Acadl or Acadvl or Acad9) and Hadha and Hadhb

618. Dehydrogenation of Heptadecanoyl Coa
   FAD + heptadecanoyl coa → FADH2 + trans-2-heptadecenoyl-CoA(4-)  (mitochondrion)
   Genes: Acadl

619. Hydrolysis of Heptadecenoyl Coa
   h2o + trans-2-heptadecenoyl-CoA(4-) → CoA + H+ + trans-delta-2-heptadecanoic acid  (mitochondrion)
   Genes: LOC100753522 or Acot7 or LOC100761464 or Acot13

620. carnitine O-palmitoyltransferase
   l-carnitine + Lignoceroyl coenzyme A ⇌ CoA + Tetracosanoyl-carnitine  (cytosol)
   Genes: Cpt1c or Cpt1b or Cpt1a

621. transport into the mitochondria (carnitine)
   Tetracosanoyl-carnitine [cytosol] → Tetracosanoyl-carnitine [mitochondrion]
   Genes: Slc25a20

622. transport into the mitochondria (carnitine)
   CoA + Tetracosanoyl-carnitine → l-carnitine + Lignoceroyl coenzyme A  (mitochondrion)
   Genes: Cpt2

623. RE0579
   h2o + Lignoceroyl coenzyme A ⇌ CoA + H+ + lignocerate; tetracosanoic acid  (mitochondrion)
   Genes: LOC100772859 or Acot7

624. carnitine O-palmitoyltransferase
   l-carnitine + 6Z,9Z-octadecadienoyl-CoA ⇌ CoA + linoelaidyl carnitine  (cytosol)
   Genes: Cpt1b or Cpt1a or Cpt1c

625. transport into the mitochondria (carnitine)
   linoelaidyl carnitine [cytosol] → linoelaidyl carnitine [mitochondrion]
   Genes: Slc25a20

626. carnitine transferase
   CoA + linoelaidyl carnitine → l-carnitine + 6Z,9Z-octadecadienoyl-CoA  (mitochondrion)
   Genes: Cpt2

627. acyl-CoA dehydrogenase (n-6,C18:2)
   FAD + 6Z,9Z-octadecadienoyl-CoA → FADH2 + trans,trans,trans-2,9,12-octadecatrienoyl-coa  (mitochondrion)
   Genes: Acadm or Acadl or Acadvl or Acad9

628. 3-hydroxyacyl-CoA dehydratase (n-6,C18:2)
   h2o + trans,trans,trans-2,9,12-octadecatrienoyl-coa → (3S)-3-Hydroxylinoleoyl-CoA  (mitochondrion)
   Genes: Hadha

629. 3-hydroxyacyl-CoA dehydrogenase (n-6,C18:2)
   NAD+ + (3S)-3-Hydroxylinoleoyl-CoA → H+ + NADH + 3-oxo-(9E,12E)-octadecadienoyl-CoA  (mitochondrion)
   Genes: Hsd17b10 or Hadha or Hadh

630. acetyl-CoA C-acyltransferase (n-6,C18:2)
   CoA + 3-oxo-(9E,12E)-octadecadienoyl-CoA → acetyl-coa + trans7,10-hexadecadienoyl coenzyme a  (mitochondrion)
   Genes: Acaa2 or Hadhb

631. acyl-CoA dehydrogenase (n-6,C16:2)
   FAD + trans7,10-hexadecadienoyl coenzyme a → FADH2 + trans,trans,trans-2,7,10-hexadecatrienoyl-coa  (mitochondrion)
   Genes: Acadm or Acadl or Acadvl or Acad9

632. 3-hydroxyacyl-CoA dehydratase (n-6,C16:2)
   h2o + trans,trans,trans-2,7,10-hexadecatrienoyl-coa → (S)-3-Hydroxy-7Z,10Z-Hexadecadienoyl-CoA  (mitochondrion)
   Genes: Hadha

633. 3-hydroxyacyl-CoA dehydrogenase (n-6,C16:2)
   NAD+ + (S)-3-Hydroxy-7Z,10Z-Hexadecadienoyl-CoA → H+ + NADH + 3-Oxo-7Z,10Z-Hexadecadienoyl-CoA  (mitochondrion)
   Genes: Hsd17b10 or Hadha or Hadh

634. acetyl-CoA C-acyltransferase (n-6,C16:2)
   CoA + 3-Oxo-7Z,10Z-Hexadecadienoyl-CoA → acetyl-coa + trans5,8tetradecadienoyl coenzyme a  (mitochondrion)
   Genes: Acaa2 or Hadhb

635. acyl-CoA dehydrogenase (n-6,C14:2)
   FAD + trans5,8tetradecadienoyl coenzyme a → FADH2 + trans,trans,trans-2,5,8-tetradecatrienoyl-coa  (mitochondrion)
   Genes: Acadm or Acadl or Acadvl or Acad9

636. 3-hydroxyacyl-CoA dehydratase (n-6,C14:2)
   h2o + trans,trans,trans-2,5,8-tetradecatrienoyl-coa → (S)-3-hydroxy-(5E,8E)-tetradecadienoyl-CoA  (mitochondrion)
   Genes: Hadha

637. 3-hydroxyacyl-CoA dehydrogenase (n-6,C14:2)
   NAD+ + (S)-3-hydroxy-(5E,8E)-tetradecadienoyl-CoA → H+ + NADH + (S)-3-hydroxy-(5E,8E)-tetradecadienoyl-CoA  (mitochondrion)
   Genes: Hsd17b10 or Hadha or Hadh

638. acetyl-CoA C-acyltransferase (n-6,C14:2)
   CoA + (S)-3-hydroxy-(5E,8E)-tetradecadienoyl-CoA → acetyl-coa + trans 3,6 dodecadienoyl coenzyme a  (mitochondrion)
   Genes: Acaa2 or Hadhb

639. Dodecenoyl-CoA isomerase (n-6,C12:2)
   trans 3,6 dodecadienoyl coenzyme a ⇌ trans 2,6 dodecadienoyl coenzyme a  (mitochondrion)
   Genes: Eci1

640. 3-hydroxyacyl-CoA dehydratase (n-6,C12:1)
   h2o + trans 2,6 dodecadienoyl coenzyme a → (3s)-3-hydroxydodec-cis-6-enoyl-coa  (mitochondrion)
   Genes: Hadha

641. 3-hydroxyacyl-CoA dehydrogenase (n-6,C18:2)
   NAD+ + (3S)-3-Hydroxylinoleoyl-CoA → H+ + NADH + 3-oxolinoleoyl-coa; 3-oxo-(9z,12z)-9,12-octadecadienoyl coa  (mitochondrion)
   Genes: Hadha

642. acetyl-CoA C-acyltransferase (n-6,C18:2)
   CoA + 3-oxolinoleoyl-coa; 3-oxo-(9z,12z)-9,12-octadecadienoyl coa → acetyl-coa + cis,cis-palmito-7,10-dienoyl coenzyme a  (mitochondrion)
   Genes: Acaa2 or Hadhb

643. Beta oxidation of fatty acid
   h2o + CoA + NAD+ + FAD + cis,cis-palmito-7,10-dienoyl coenzyme a → acetyl-coa + H+ + NADH + FADH2 + cis,cis-myristo-5,8-dienoyl coenzyme a  (mitochondrion)
   Genes: (Acadvl or Acadl) and Hadha and Hadhb

644. acyl-CoA dehydrogenase (n-6,C16:2)
   FAD + cis,cis-palmito-7,10-dienoyl coenzyme a → FADH2 + trans,cis,cis-2,7,10-hexadecatrienoyl-coa  (mitochondrion)
   Genes: Acadl or Acadvl or Acad9

645. 3-hydroxyacyl-CoA dehydratase (n-6,C16:2)
   h2o + trans,cis,cis-2,7,10-hexadecatrienoyl-coa ⇌ (3S)-3-Hydroxy-cis,cis-palmito-7,10-dienoyl-CoA  (mitochondrion)
   Genes: Hadha

646. 3-hydroxyacyl-CoA dehydrogenase (n-6,C16:2)
   NAD+ + (3S)-3-Hydroxy-cis,cis-palmito-7,10-dienoyl-CoA → H+ + NADH + 3-oxo-(7Z,10Z)-hexadecadienoyl-CoA  (mitochondrion)
   Genes: Hadha

647. acetyl-CoA C-acyltransferase (n-6,C16:2)
   CoA + 3-oxo-(7Z,10Z)-hexadecadienoyl-CoA → acetyl-coa + cis,cis-myristo-5,8-dienoyl coenzyme a  (mitochondrion)
   Genes: Acaa2 or Hadhb

648. Enoyl Coenzyme A Hydratase
   8 h2o + 8 CoA + 8 NAD+ + 6 FAD + 6Z,9Z-octadecadienoyl-CoA → 9 acetyl-coa + 8 H+ + 8 NADH + 6 FADH2  (mitochondrion)
   Genes: Hsd17b10 or Acadvl or Acadl or Acadm or Echs1 or Hadhb or Acaa2 or Acad9

649. Palmitoyl-CoA:L-carnitine O-palmitoyltransferase Fatty acid metabolism EC:2.3.1.21
   l-carnitine + linoleic coenzyme a ⇌ CoA + linoleyl carnitine  (cytosol)
   Genes: Cpt1c or Cpt1b or Cpt1a

650. transport into the mitochondria (carnitine)
   linoleyl carnitine [cytosol] → linoleyl carnitine [mitochondrion]
   Genes: Slc25a20

651. carnitine O-palmitoyltransferase
   l-carnitine + (9Z,12Z,15Z-Octadecatrienoyl) coenzyme A ⇌ CoA + alpha-linolenyl carnitine  (cytosol)
   Genes: Cpt1c or Cpt1b or Cpt1a

652. transport into the mitochondria (carnitine)
   alpha-linolenyl carnitine [cytosol] → alpha-linolenyl carnitine [mitochondrion]
   Genes: Slc25a20

653. carnitine transferase
   CoA + alpha-linolenyl carnitine → l-carnitine + (9Z,12Z,15Z-Octadecatrienoyl) coenzyme A  (mitochondrion)
   Genes: Cpt2

654. 3-hydroxyacyl-CoA dehydratase (n-3,C18:3)
   h2o + (9Z,12Z,15Z-Octadecatrienoyl) coenzyme A ⇌ (S)-3-hyroxy-(9Z,12Z,15Z)-octadecatrienoyl-CoA  (mitochondrion)
   Genes: Hadha

655. 3-hydroxyacyl-CoA dehydrogenase (n-3,C18:3)
   NAD+ + (S)-3-hyroxy-(9Z,12Z,15Z)-octadecatrienoyl-CoA → H+ + NADH + 3-oxo-(9Z,12Z,15Z)-octadecatrienoyl-CoA  (mitochondrion)
   Genes: Hadha

656. acetyl-CoA C-acyltransferase (n-3,C18:3)
   CoA + 3-oxo-(9Z,12Z,15Z)-octadecatrienoyl-CoA → acetyl-coa + (7Z,10Z,13Z)-hexadecatrienoyl-CoA  (mitochondrion)
   Genes: Acaa2 or Hadhb

657. acyl-CoA dehydrogenase (n-3,C16:3)
   FAD + (7Z,10Z,13Z)-hexadecatrienoyl-CoA → FADH2 + 2,7,10,13-hexadecatetraenoyl coenzyme a  (mitochondrion)
   Genes: Acadl or Acadvl or Acad9

658. 3-hydroxyacyl-CoA dehydratase (n-3,C16:3)
   h2o + 2,7,10,13-hexadecatetraenoyl coenzyme a ⇌ (S)-3-hydroxy-(7Z,10Z,13Z)-hexadecatrienoyl-CoA  (mitochondrion)
   Genes: Hadha

659. 3-hydroxyacyl-CoA dehydrogenase (n-3,C16:3)
   NAD+ + (S)-3-hydroxy-(7Z,10Z,13Z)-hexadecatrienoyl-CoA → H+ + NADH + 3-oxo-(7Z,10Z,13Z)-hexadecatrienoyl-CoA  (mitochondrion)
   Genes: Hadha

660. acetyl-CoA C-acyltransferase (n-3,C16:3)
   CoA + 3-oxo-(7Z,10Z,13Z)-hexadecatrienoyl-CoA → acetyl-coa + cis,cis,cis-5,8,11-tetradecatrienoyl-coa  (mitochondrion)
   Genes: Acaa2 or Hadhb

661. acyl-CoA dehydrogenase (n-3,C14:3)
   FAD + cis,cis,cis-5,8,11-tetradecatrienoyl-coa → FADH2 + (2Z,5Z,8Z,11Z)-tetradecatetraenoyl-CoA  (mitochondrion)
   Genes: Acadm or Acadl

662. 3-hydroxyacyl-CoA dehydratase (n-3,C14:3)
   h2o + (2Z,5Z,8Z,11Z)-tetradecatetraenoyl-CoA ⇌ (S)-3-hydroxy-(5Z,8Z,11Z)-tetradecatrienoyl-CoA  (mitochondrion)
   Genes: Hadha

663. 3-hydroxyacyl-CoA dehydrogenase (n-3,C14:3)
   NAD+ + (S)-3-hydroxy-(5Z,8Z,11Z)-tetradecatrienoyl-CoA → H+ + NADH + 3-oxo-(5Z,8Z,11Z)-tetradecatrienoyl-CoA  (mitochondrion)
   Genes: Hadha

664. acetyl-CoA C-acyltransferase (n-3,C14:3)
   CoA + 3-oxo-(5Z,8Z,11Z)-tetradecatrienoyl-CoA → acetyl-coa + cis,cis,cis-3,6,9-dodecatrienoyl-coa  (mitochondrion)
   Genes: Acaa2 or Hadhb

665. Dodecenoyl-CoA isomerase (n-3,C12:3)
   cis,cis,cis-3,6,9-dodecatrienoyl-coa ⇌ (2e,6z,9z)-dodecatrienoyl-coa  (mitochondrion)
   Genes: Eci2 or Eci1

666. 3-hydroxyacyl-CoA dehydratase (n-3,C12:3)
   h2o + (2e,6z,9z)-dodecatrienoyl-coa ⇌ (S)-3-hydroxy-(6Z,9Z)-dodecadienoyl-CoA  (mitochondrion)
   Genes: Hadha

667. 3-hydroxyacyl-CoA dehydrogenase (n-3,C12:3)
   NAD+ + (S)-3-hydroxy-(6Z,9Z)-dodecadienoyl-CoA → H+ + NADH + (S)-3-hydroxy-(6Z,9Z)-dodecadienoyl-CoA  (mitochondrion)
   Genes: Hadha

668. acetyl-CoA C-acyltransferase (n-3,C12:3)
   CoA + (S)-3-hydroxy-(6Z,9Z)-dodecadienoyl-CoA → acetyl-coa + (4z,7z)-decadienoyl-coa  (mitochondrion)
   Genes: Acaa2 or Hadhb

669. acyl-CoA dehydrogenase (n-3,C10:2)
   FAD + (4z,7z)-decadienoyl-coa → FADH2 + 2-trans-4-cis-7-cis-decatrienoyl-coa  (mitochondrion)
   Genes: Acadl or Acadvl or Acad9

670. 2,4 Dienoyl-CoA reductase (n-3,C10:2)
   H+ + NADPH + 2-trans-4-cis-7-cis-decatrienoyl-coa ⇌ NADP+ + (3z,7z)-decadienoyl-coa  (mitochondrion)
   Genes: Decr1

671. Dodecenoyl-CoA isomerase (n-3,C10:2)
   2-trans-7-cis-decadienoyl-coa ⇌ (3z,7z)-decadienoyl-coa  (mitochondrion)
   Genes: Eci2 or Eci1

672. Enoyl Coenzyme A Hydratase
   8 h2o + 8 CoA + 8 NAD+ + 5 FAD + (9Z,12Z,15Z-Octadecatrienoyl) coenzyme A → 9 acetyl-coa + 8 H+ + 8 NADH + 5 FADH2  (mitochondrion)
   Genes: Hsd17b10 or Acadvl or Acadl or Acadm or Echs1 or Hadhb or Acaa2 or Acad9

673. carnitine O-palmitoyltransferase
   l-carnitine + gamma-linolenoyl-coa ⇌ CoA + gamma-linolenyl carnitine  (cytosol)
   Genes: Cpt1c or Cpt1b or Cpt1a

674. transport into the mitochondria (carnitine)
   gamma-linolenyl carnitine [cytosol] → gamma-linolenyl carnitine [mitochondrion]
   Genes: Slc25a20

675. carnitine transferase
   CoA + gamma-linolenyl carnitine → l-carnitine + gamma-linolenoyl-coa  (mitochondrion)
   Genes: Cpt2

676. carnitine O-palmitoyltransferase
   l-carnitine + nervonyl coenzyme a ⇌ CoA + nervonyl carnitine; cis-15-tetracosenoyl carnitin 24:1 cis,  (cytosol)
   Genes: Cpt1c or Cpt1b or Cpt1a

677. transport into the mitochondria (carnitine)
   nervonyl carnitine; cis-15-tetracosenoyl carnitin 24:1 cis, [cytosol] → nervonyl carnitine; cis-15-tetracosenoyl carnitin 24:1 cis, [mitochondrion]
   Genes: Slc25a20

678. carnitine transferase
   CoA + nervonyl carnitine; cis-15-tetracosenoyl carnitin 24:1 cis, → l-carnitine + nervonyl coa; (z)-tetracos-15-enoyl coa  (mitochondrion)
   Genes: Cpt2

679. transport of 11-octadecenoyl carnitine into the mitochondrial matrix
   l-carnitine + cis-vaccenoyl CoA ⇌ CoA + 11-octadecenoyl carnitine  (cytosol)
   Genes: Cpt1a or Cpt1b or Cpt1c

680. transport of 11-octadecenoyl carnitine into the mitochondrial matrix
   11-octadecenoyl carnitine [cytosol] ⇌ 11-octadecenoyl carnitine [mitochondrion]
   Genes: Slc25a20

681. transport of 11-octadecenoyl carnitine into the mitochondrial matrix
   CoA + 11-octadecenoyl carnitine → l-carnitine + cis-vaccenoyl CoA  (mitochondrion)
   Genes: Cpt2

682. acyl-CoA dehydrogenase (n-c18:1(n-7))
   FAD + cis-vaccenoyl CoA → FADH2 + (2E,9Z)-octadecadienoyl-CoA(4-)  (mitochondrion)
   Genes: Acadm or Acadl or Acadvl or Acad9

683. acyl-coenzyme A thioesterase (n-C18:1CoA)
   h2o + cis-vaccenoyl CoA → CoA + H+ + trans-vaccenate  (mitochondrion)
   Genes: Acot7 or Acot11 or Acot13 or Them4 or Them5

684. Beta oxidation fatty acid
   h2o + CoA + NAD+ + FAD + cis-vaccenoyl CoA → acetyl-coa + H+ + NADH + FADH2 + 9e-hexadecenoyl coenzyme a  (mitochondrion)
   Genes: (Acadl or Acadvl) and Hadha and Hadhb

685. Beta oxidation fatty acid
   h2o + CoA + NAD+ + FAD + 9e-hexadecenoyl coenzyme a → acetyl-coa + H+ + NADH + FADH2 + cis-7-tetradecenoyl-CoA  (mitochondrion)
   Genes: (Acadvl or Acadl) and Hadha and Hadhb

686. Fatty Acid Beta Oxidation (C18:1->C16:1), Mitochondrial
   h2o + CoA + NAD+ + FAD + cis-vaccenoyl CoA → acetyl-coa + H+ + NADH + FADH2 + hexadec-2-enoyl-CoA  (mitochondrion)
   Genes: (Acadl or Acadvl) and Hadha and Hadhb

687. carnitine fatty-acyl transferase
   l-carnitine + pentadecanoyl coenzyme a ⇌ CoA + pendtadenoyl carnitine  (cytosol)
   Genes: Cpt1a or Cpt1b or Cpt1c

688. pentadecanoate transport into the mitochondria
   pendtadenoyl carnitine [cytosol] → pendtadenoyl carnitine [mitochondrion]
   Genes: Slc25a20

689. pentadecanoate transport into the mitochondria
   CoA + pendtadenoyl carnitine → l-carnitine + pentadecanoyl coenzyme a  (mitochondrion)
   Genes: Cpt2

690. Malonylcoa->Malonylcarnitine
   H+ + l-carnitine + malonyl coa c24h33n7o19p3s ⇌ CoA + Malonylcarnitine  (cytosol)
   Genes: Cpt1b or Cpt1a or Cpt1c or Cpt2

691. carnitine fatty-acyl transferase
   l-carnitine + rtotal2coa c ⇌ CoA + rtotal2crn  (cytosol)
   Genes: Cpt1c or Cpt1b or Cpt1a

692. R group transport into the mitochondria
   rtotal2crn [cytosol] → rtotal2crn [mitochondrion]
   Genes: Slc25a20

693. R group transport into the mitochondria
   CoA + rtotal2crn → l-carnitine + rtotal2coa  (mitochondrion)
   Genes: Cpt2

694. carnitine fatty-acyl transferase
   l-carnitine + rtotal3coa c ⇌ CoA + rtotal3crn c  (cytosol)
   Genes: Cpt1c or Cpt1b or Cpt1a

695. R group transport into the mitochondria
   rtotal3crn c [cytosol] → rtotal3crn c [mitochondrion]
   Genes: Slc25a20

696. R group transport into the mitochondria
   CoA + rtotal3crn c → l-carnitine + rtotal3coa c  (mitochondrion)
   Genes: Cpt2

697. carnitine fatty-acyl transferase
   rtotalcoa c + l-carnitine ⇌ CoA + rtotalcrn  (cytosol)
   Genes: Cpt1c or Cpt1b or Cpt1a

698. R group transport into the mitochondria
   rtotalcrn [cytosol] → rtotalcrn [mitochondrion]
   Genes: Slc25a20

699. R group transport into the mitochondria
   CoA + rtotalcrn → l-carnitine + rtotalcoa  (mitochondrion)
   Genes: Cpt2

700. carnitine O-palmitoyltransferase
   l-carnitine + stearidonyl coenzyme a ⇌ CoA + stearidonyl carnitine  (cytosol)
   Genes: Cpt1c or Cpt1b or Cpt1a

701. transport into the mitochondria (carnitine)
   stearidonyl carnitine [cytosol] → stearidonyl carnitine [mitochondrion]
   Genes: Slc25a20

702. carnitine transferase
   CoA + stearidonyl carnitine → l-carnitine + stearidonyl coenzyme a  (mitochondrion)
   Genes: Cpt2

703. carnitine O-palmitoyltransferase
   l-carnitine + tetracosapentaenoyl coenzyme a, n-3 ⇌ CoA + tetracosapentaenoyl carnitine 3  (cytosol)
   Genes: Cpt1c or Cpt1b or Cpt1a

704. transport into the mitochondria (carnitine)
   tetracosapentaenoyl carnitine 3 [cytosol] → tetracosapentaenoyl carnitine 3 [mitochondrion]
   Genes: Slc25a20

705. carnitine transferase
   CoA + tetracosapentaenoyl carnitine 3 → l-carnitine + tetracosapentaenoyl coenzyme a, n-3  (mitochondrion)
   Genes: Cpt2

706. carnitine O-palmitoyltransferase
   l-carnitine + tetracosapentaenoyl coenzyme a, n-6 ⇌ CoA + tetracosapentaenoyl carnitine 6  (cytosol)
   Genes: Cpt1c or Cpt1b or Cpt1a

707. transport into the mitochondria (carnitine)
   tetracosapentaenoyl carnitine 6 [cytosol] → tetracosapentaenoyl carnitine 6 [mitochondrion]
   Genes: Slc25a20

708. carnitine transferase
   CoA + tetracosapentaenoyl carnitine 6 → l-carnitine + tetracosapentaenoyl coenzyme a, n-6  (mitochondrion)
   Genes: Cpt2

709. acyl-CoA dehydrogenase (n-6,C24:5)
   FAD + tetracosapentaenoyl coenzyme a, n-6 → FADH2 + (6Z,9Z,12Z,15Z)-tetracosahexaenoyl-CoA  (mitochondrion)
   Genes: Acadvl

710. 3-hydroxyacyl-CoA dehydratase (n-6,C24:5)
   h2o + (6Z,9Z,12Z,15Z)-tetracosahexaenoyl-CoA ⇌ (S)-3-hydroxy-(6Z,9Z,12Z,15Z,18Z)-tetracosapentaenoyl-CoA  (mitochondrion)
   Genes: Hadha

711. 3-hydroxyacyl-CoA dehydrogenase (n-6,C24:5)
   NAD+ + (S)-3-hydroxy-(6Z,9Z,12Z,15Z,18Z)-tetracosapentaenoyl-CoA → H+ + NADH + (6Z,9Z,12Z,15Z,18Z)-3-oxotetracosapentaenoyl-CoA(4-)  (mitochondrion)
   Genes: Hadha

712. acetyl-CoA C-acyltransferase (n-6,C24:5)
   CoA + (6Z,9Z,12Z,15Z,18Z)-3-oxotetracosapentaenoyl-CoA(4-) → acetyl-coa + docosa-4,7,10,13,16-pentaenoyl coenzyme a  (mitochondrion)
   Genes: Acaa2 or Hadhb

713. carnitine O-palmitoyltransferase
   l-carnitine + tetracosatetraenoyl coenzyme a ⇌ CoA + tetracosatetraenoyl carnitine  (cytosol)
   Genes: Cpt1c or Cpt1b or Cpt1a

714. transport into the mitochondria (carnitine)
   tetracosatetraenoyl carnitine [cytosol] → tetracosatetraenoyl carnitine [mitochondrion]
   Genes: Slc25a20

715. carnitine transferase
   CoA + tetracosatetraenoyl carnitine → l-carnitine + tetracosatetraenoyl coenzyme a  (mitochondrion)
   Genes: Cpt2

716. acyl-CoA dehydrogenase (n-6,C24:4)
   FAD + tetracosatetraenoyl coenzyme a → FADH2 + 2-trans-9,12,15,18-all-cis-tetracosapentaenoyl-coa  (mitochondrion)
   Genes: Acadvl

717. 3-hydroxyacyl-CoA dehydratase (n-6,C24:4)
   h2o + 2-trans-9,12,15,18-all-cis-tetracosapentaenoyl-coa ⇌ 3(s)-hydroxy-tetracosa-12,15,18,21-all-cis-tetraenoyl-coa  (mitochondrion)
   Genes: Hadha

718. 3-hydroxyacyl-CoA dehydrogenase (n-6,C24:4)
   NAD+ + 3(s)-hydroxy-tetracosa-12,15,18,21-all-cis-tetraenoyl-coa → H+ + NADH + 3-oxo-tetracosa-9,12,15,18-all-cis-tetraenoyl-coa  (mitochondrion)
   Genes: Hadha

719. acetyl-CoA C-acyltransferase (n-6,C24:4)
   CoA + 3-oxo-tetracosa-9,12,15,18-all-cis-tetraenoyl-coa → acetyl-coa + adrenyl coenzyme a  (mitochondrion)
   Genes: Acaa2 or Hadhb

720. carnitine O-palmitoyltransferase
   l-carnitine + timnodonyl coenzyme a ⇌ CoA + O-timnodonyl-L-carnitine  (cytosol)
   Genes: Cpt1b or Cpt1a or Cpt1c or Cpt2

721. transport into the mitochondria (carnitine)
   O-timnodonyl-L-carnitine [cytosol] → O-timnodonyl-L-carnitine [mitochondrion]
   Genes: Slc25a20

722. carnitine transferase
   CoA + O-timnodonyl-L-carnitine → l-carnitine + timnodonyl coenzyme a  (mitochondrion)
   Genes: Cpt2

723. GapFill-R07933
   2 H+ [cytosol] + o2 [cytosol] + ferrocytochrome c [mitochondrion] + (9Z,12Z,15Z-Octadecatrienoyl) coenzyme A [cytosol] ⇌ 2 h2o [cytosol] + ferricytochrome c [mitochondrion] + stearidonyl coenzyme a [cytosol]
   Genes: Fads2

724. fatty-acid--CoA ligase
   atp c10h12n5o13p3 + CoA + stearidonic acid c18:4, n-3 ⇌ amp c10h12n5o7p + diphosphate + stearidonyl coenzyme a  (cytosol)
   Genes: Acsl1 or Acsl3 or Acsbg1 or Acsl4 or Acsl6 or LOC100772169 or Acsbg2 or Acsl5 or LOC100773414 or Slc27a3

725. acyl-CoA thioesterase (C18:4)
   h2o + stearidonyl coenzyme a → H+ + CoA + stearidonic acid c18:4, n-3  (cytosol)
   Genes: Acot7 or Acot11 or Acot13 or LOC100773433

726. Long-Chain-Fatty-Acid---Coa Ligase
   atp c10h12n5o13p3 + 8 H+ + CoA + stearidonic acid c18:4, n-3 → amp c10h12n5o7p + diphosphate + stearoyl-coa (n-c18:0coa)  (cytosol)
   Genes: Slc27a1 or Slc27a4 or Acsl4 or Acsl3 or Acsbg2 or Slc27a2 or Acsl1 or Acsl6 or Acsl5 or Acsbg1 or Slc27a3

727. acyl-CoA thioesterase (C18:32)
   h2o + (9Z,12Z,15Z-Octadecatrienoyl) coenzyme A → H+ + CoA + alpha-linolenic acid, c18:3, n-3  (cytosol)
   Genes: Acot7 or Acot11 or Acot13 or LOC100773433

728. fatty-acid--CoA ligase, EC 6.2.1.3
   atp c10h12n5o13p3 + CoA + alpha-linolenic acid, c18:3, n-3 → amp c10h12n5o7p + diphosphate + (9Z,12Z,15Z-Octadecatrienoyl) coenzyme A  (cytosol)
   Genes: Acsl1 or Acsl3 or Acsbg1 or Acsl4 or Acsl6 or LOC100772169 or Acsbg2 or Acsl5 or LOC100773414 or Slc27a3

729. HMR 2472
   H+ + o2 + NADPH + (9Z,12Z,15Z-Octadecatrienoyl) coenzyme A → 2 h2o + NADP+ + stearidonyl coenzyme a  (cytosol)
   Genes: Fads2 or Fads1 or Fads3

730. Very-Long-Chain 3-Oxoacyl Coenzyme A Synthase
   H+ + (9Z,12Z,15Z-Octadecatrienoyl) coenzyme A + malonyl coa c24h33n7o19p3s → co2 + CoA + 3-oxoeicosa-cis,cis,cis-11,14,17-trienoyl coenzyme a  (cytosol)
   Genes: Elovl5 or Elovl1 or Elovl4 or Elovl3 or Elovl7 or LOC100763438 or Elovl2

731. Very-Long-Chain 3-Oxoacyl Coenzyme A Reductase
   H+ + NADPH + 3-oxoeicosa-cis,cis,cis-11,14,17-trienoyl coenzyme a → NADP+ + (3s)-hydroxy-eicosa-cis,cis,cis-11,14,17-trienoyl coenzyme a  (cytosol)
   Genes: Hsd17b12

732. Very-Long-Chain (3R)-3-Hydroxyacyl Coenzyme A Dehydratase
   (3s)-hydroxy-eicosa-cis,cis,cis-11,14,17-trienoyl coenzyme a → h2o + trans,cis,cis,cis-2,11,14,17-eicosatetraenoyl coenzyme a  (cytosol)
   Genes: Hacd3 or Higd2a or Hacd1 or Hacd4 or Hacd2

733. Very-Long-Chain Enoyl Coenzyme A Reductase
   H+ + NADPH + trans,cis,cis,cis-2,11,14,17-eicosatetraenoyl coenzyme a → NADP+ + 11z,14z,17z-eicosatrienoyl coenzyme a  (cytosol)
   Genes: Tecr or Tecrl

734. Long-Chain-Fatty-Acid Coenzyme A Ligase
   atp c10h12n5o13p3 + CoA + 11z,14z,17z-eicosatrienoic acid ⇌ amp c10h12n5o7p + diphosphate + 11z,14z,17z-eicosatrienoyl coenzyme a  (cytosol)
   Genes: Acsl4 or Acsbg1 or Acsl3 or Acsbg2 or Slc27a2 or Acsl1 or Acsl6 or Acsl5

735. Palmitoyl Coenzyme A Hydrolase
   h2o + 11z,14z,17z-eicosatrienoyl coenzyme a → H+ + CoA + 11z,14z,17z-eicosatrienoic acid  (cytosol)
   Genes: LOC100753222 or LOC100753824 or Acot7 or Baat or LOC100756541 or Them5 or Them4 or LOC100772859 or LOC100773433 or LOC118238884

736. Very-Long-Chain 3-Oxoacyl Coenzyme A Synthase
   H+ + malonyl coa c24h33n7o19p3s + 11z,14z,17z-eicosatrienoyl coenzyme a → co2 + CoA + 3-oxo-docosa-13,16,19-all-cis-trienoyl coenzyme a  (cytosol)
   Genes: Elovl5 or Elovl1 or Elovl4 or Elovl3 or Elovl7 or LOC100763438 or Elovl2

737. Very-Long-Chain 3-Oxoacyl Coenzyme A Reductase
   H+ + NADPH + 3-oxo-docosa-13,16,19-all-cis-trienoyl coenzyme a → NADP+ + 3(s)-hydroxy-docosa-13,16,19-all-cis-trienoyl coenzyme a  (cytosol)
   Genes: Hsd17b12

738. Very-Long-Chain (3R)-3-Hydroxyacyl Coenzyme A Dehydratase
   3(s)-hydroxy-docosa-13,16,19-all-cis-trienoyl coenzyme a → h2o + trans,cis,cis,cis-2,13,16,19-docosatetraenoyl coenzyme a  (cytosol)
   Genes: Hacd3 or Higd2a or Hacd1 or Hacd4 or Hacd2

739. Very-Long-Chain Enoyl Coenzyme A Reductase
   H+ + NADPH + trans,cis,cis,cis-2,13,16,19-docosatetraenoyl coenzyme a → NADP+ + 13z,16z,19z-docosatrienoyl coenzyme a  (cytosol)
   Genes: Tecr or Tecrl

Subsystem: FATTY ACID METABOLISM